Heme synthesis in Acinetobacter baumannii AB 2008 23 07 01 7
Subsystem of AGORA2 Acinetobacter baumannii AB 2008 23 07 01 7, a genome-scale metabolic model of Acinetobacter baumannii AB 2008 23 07 01 7, version 2.01. It holds 9 reactions and 9 genes.

1. Ferrochelatase, Cytosol (FCLTc)
   Fe2+ + Protoporphyrin => 2 H+ + Protoheme  (cytosol)
   Genes: Acinetobacter_baumannii_AB_2008_23_07_01_7__.RAST.CDS.3814

2. Heme O synthase (HEMEOS), EC 2.5.1.-
   Farnesyl diphosphate + H2O + Protoheme => Heme O + Diphosphate  (cytosol)
   Genes: Acinetobacter_baumannii_AB_2008_23_07_01_7__.RAST.CDS.873

3. glutamate-1-semialdehyde aminotransferase (G1SAT), EC 5.4.3.8
   L-Glutamate 1-semialdehyde <=> 5-Amino-4-oxopentanoate  (cytosol)
   Genes: Acinetobacter_baumannii_AB_2008_23_07_01_7__.RAST.CDS.1992

4. Porphobilinogen Synthase (PPBNGS), EC 4.2.1.24
   2 5-Amino-4-oxopentanoate => 2 H2O + H+ + Porphobilinogen  (cytosol)
   Genes: Acinetobacter_baumannii_AB_2008_23_07_01_7__.RAST.CDS.179

5. Hydroxymethylbilane Synthase (HMBS), EC 2.5.1.61, 4.3.1.8
   H2O + 4 Porphobilinogen => Hydroxymethylbilane + 4 Ammonium  (cytosol)
   Genes: Acinetobacter_baumannii_AB_2008_23_07_01_7__.RAST.CDS.3634

6. Uroporphyrinogen-Iii Synthase (UPP3S), EC 4.2.1.75
   Hydroxymethylbilane => H2O + Uroporphyrinogen III  (cytosol)
   Genes: Acinetobacter_baumannii_AB_2008_23_07_01_7__.RAST.CDS.3635 or Acinetobacter_baumannii_AB_2008_23_07_01_7__.RAST.CDS.3716

7. Uroporphyrinogen Decarboxylase (Uroporphyrinogen Iii) (UPPDC1), EC 4.1.1.37
   4 H+ + Uroporphyrinogen III => 4 CO2 + Coproporphyrinogen III  (cytosol)
   Genes: Acinetobacter_baumannii_AB_2008_23_07_01_7__.RAST.CDS.1155

8. Coproporphyrinogen Oxidase (O2 Required) (CPPPGO), EC 1.3.3.3
   Coproporphyrinogen III + 2 H+ + O2 => 2 CO2 + 2 H2O + Protoporphyrinogen IX  (cytosol)
   Genes: Acinetobacter_baumannii_AB_2008_23_07_01_7__.RAST.CDS.3858

9. uroporphyrinogen decarboxylase (uroporphyrinogen I) (UPPDC2b), EC 4.1.1.37
   UroporphyrinogenI + 4 H+ => 4 CO2 + Coproporphyrinogen I  (cytosol)
   Genes: Acinetobacter_baumannii_AB_2008_23_07_01_7__.RAST.CDS.1155